EMBL GEMs Lysinibacillus sphaericus LMG 22257: Nucleotides and nucleic acids
Organism: Lysinibacillus sphaericus LMG 22257
13 reactions and 8 genes.
The model file names no subsystems; reactions are grouped by the subsystem or pathway that their identifiers have in BiGG, VMH, KEGG or MetaCyc, so a group may be only a fragment of its pathway.

1. 3  nucleotidase  3  AMP, EC 3.1.3.6
   H2O + 3'-AMP → Adenosine + Phosphate  (cytosol)
   Genes: WP_075528938.1

2. 3  nucleotidase  3  UMP, EC 3.1.3.6
   H2O + 3'-UMP → Phosphate + Uridine  (cytosol)
   Genes: WP_075528938.1

3. 3  nucleotidase  3  cMP, EC 3.1.3.6
   H2O + 3'-cmp → Cytidine + Phosphate  (cytosol)
   Genes: WP_075528938.1

4. 3  nucleotidase  guanosine 3  phosphate, EC 3.1.3.6
   H2O + 3'-GMP → Guanosine + Phosphate  (cytosol)
   Genes: WP_075528938.1

5. Deoxycytidine kinase, EC 2.7.1.145, 2.7.1.213, 2.7.1.74
   ATP + Deoxycytidine → ADP + DCMP + H+  (cytosol)
   Genes: WP_075526441.1

6. Deoxyinosine kinase
   ATP + Deoxyinosine → ADP + DIMP  (cytosol)
   Genes: WP_075526442.1

7. NAD kinase  GTP, EC 2.7.1.23
   GTP + Nicotinamide adenine dinucleotide → GDP + H+ + Nicotinamide adenine dinucleotide phosphate  (cytosol)
   Genes: WP_075528609.1

8. NAD kinase  dATP, EC 2.7.1.23
   DATP + Nicotinamide adenine dinucleotide → DADP + H+ + Nicotinamide adenine dinucleotide phosphate  (cytosol)
   Genes: WP_075528609.1

9. NAD kinase  dGTP, EC 2.7.1.23
   DGTP + Nicotinamide adenine dinucleotide → DGDP + H+ + Nicotinamide adenine dinucleotide phosphate  (cytosol)
   Genes: WP_075528609.1

10. NAD kinase  dCTP, EC 2.7.1.23
   DCTP + Nicotinamide adenine dinucleotide → DCDP + H+ + Nicotinamide adenine dinucleotide phosphate  (cytosol)
   Genes: WP_075528609.1

11. NAD kinase  dTTP, EC 2.7.1.23
   DTTP + Nicotinamide adenine dinucleotide → DTDP + H+ + Nicotinamide adenine dinucleotide phosphate  (cytosol)
   Genes: WP_075528609.1

12. Phosphoribosylformylglycinamidine synthase, EC 6.3.5.3
   ATP + N2-Formyl-N1-(5-phospho-D-ribosyl)glycinamide + L-Glutamine + H2O → ADP + 2-(Formamido)-N1-(5-phospho-D-ribosyl)acetamidine + L-Glutamate + 2 H+ + Phosphate  (cytosol)
   Genes: WP_075526876.1 and WP_075526877.1 and WP_075526878.1

13. Phosphoribosylaminoimidazole synthetase, EC 6.3.3.1
   ATP + 2-(Formamido)-N1-(5-phospho-D-ribosyl)acetamidine → ADP + 5-amino-1-(5-phospho-D-ribosyl)imidazole + H+ + Phosphate  (cytosol)
   Genes: WP_075526880.1

Genes: WP_075528938.1, WP_075526441.1, WP_075526442.1, WP_075528609.1, WP_075526880.1, WP_075526876.1, WP_075526877.1, WP_075526878.1